Lipoic acid metabolism in Corynebacterium pseudotuberculosis (strain FRC41)
Subsystem of Path2Models BMID000000140780, a genome-scale metabolic model of Corynebacterium pseudotuberculosis (strain FRC41). It holds 4 reactions and 2 genes.
The model assigns no subsystems; reactions are grouped by the KEGG pathway of their KEGG reaction, so a group may be only a fragment of its pathway. Arrows are two-way because the pipeline did not curate directions.

1. protein N6-(octanoyl)lysine:sulfur sulfurtransferase, EC 2.8.1.8
   2 5'-deoxyadenosine + 2 L-methionine zwitterion + a [lipoyl-carrier protein] N6-lipoyl-L-lysine <-> 2 S-adenosyl-L-methionine + Protein N6-(octanoyl)lysine + 2 a sulfur acceptor  (intracellular)
   Genes: cpfrc_01444

2. octanoyl-[acp]:protein N6-octanoyltransferase, EC 2.3.1.181
   apoprotein + octanoyl-[acyl-carrier protein] <-> Protein N6-(octanoyl)lysine + holo-[acyl-carrier protein]  (intracellular)
   Genes: cpfrc_01443

3. lipoyl-[acp]:protein N6-lipoyltransferase, EC 2.3.1.181
   holo-[acyl-carrier protein] + a [lipoyl-carrier protein] N6-lipoyl-L-lysine <-> Lipoyl-[acp] + apoprotein  (intracellular)
   Genes: cpfrc_01443

4. octanoyl-[acp]:sulfur sulfurtransferase, EC 2.8.1.8
   2 5'-deoxyadenosine + 2 L-methionine zwitterion + Lipoyl-[acp] <-> 2 S-adenosyl-L-methionine + 2 a sulfur acceptor + octanoyl-[acyl-carrier protein]  (intracellular)
   Genes: cpfrc_01444

Genes: cpfrc_01444, cpfrc_01443